# Cardiolipin Biosynthesis CL(14:0/15:0/i-19:0/21:0) (PW201314)

Organism: Homo sapiens
Category: Metabolic

## Summary
Cardiolipin (CL) is an important component of the inner mitochondrial membrane where it constitutes about 20% of the total lipid composition. It is essential for the optimal function of numerous enzymes that are involved in mitochondrial energy metabolism (Wikipedia). Cardiolipin biosynthesis occurs mainly in the mitochondria, but there also exists an alternative synthesis route for CDP-diacylglycerol that takes place in the endoplasmic reticulum. This second route may supplement this pathway. All membrane-localized enzymes are coloured dark green in the image. First, dihydroxyacetone phosphate (or glycerone phosphate) from glycolysis is used by the cytosolic enzyme glycerol-3-phosphate dehydrogenase [NAD(+)] to synthesize sn-glycerol 3-phosphate. Second, the mitochondrial outer membrane enzyme glycerol-3-phosphate acyltransferase esterifies an acyl-group to the sn-1 position of sn-glycerol 3-phosphate to form 1-acyl-sn-glycerol 3-phosphate (lysophosphatidic acid or LPA). Third, the enzyme 1-acyl-sn-glycerol-3-phosphate acyltransferase converts LPA into phosphatidic acid (PA or 1,2-diacyl-sn-glycerol 3-phosphate) by esterifying an acyl-group to the sn-2 position of the glycerol backbone. PA is then transferred to the inner mitochondrial membrane to continue cardiolipin synthesis. Fourth, magnesium-dependent phosphatidate cytidylyltransferase catalyzes the conversion of PA into CDP-diacylglycerol. Fifth, CDP-diacylglycerol--glycerol-3-phosphate 3-phosphatidyltransferase synthesizes phosphatidylglycerophosphate (PGP). Sixth, phosphatidylglycerophosphatase and protein-tyrosine phosphatase dephosphorylates PGP to form phosphatidylglycerol (PG). Last, cardiolipin synthase catalyzes the synthesis of cardiolipin by transferring a phosphatidyl group from a second CDP-diacylglycerol to PG. It requires a divalent metal cation cofactor.

## Proteins
Glycerol-3-phosphate dehydrogenase [NAD(+)], cytoplasmic (GPD1, P21695); 1-Acyl-sn-glycerol-3-phosphate acyltransferase epsilon (AGPAT5, Q9NUQ2); Phosphatidate cytidylyltransferase 2 (CDS2, O95674); CDP-diacylglycerol--glycerol-3-phosphate 3-phosphatidyltransferase, mitochondrial (PGS1, Q32NB8); Phosphatidylglycerophosphatase and protein-tyrosine phosphatase 1 (PTPMT1, Q8WUK0); Glycerol-3-phosphate acyltransferase

## Genes in the diagram
GPAM

## Metabolites
CDP-DG(14:0/15:0); Coenzyme A; Cytidine monophosphate; Cytidine triphosphate; Dihydroxyacetone phosphate; Glycerol 3-phosphate; Hydrogen Ion; LysoPA(14:0/0:0); NAD; NADH; PA(14:0/15:0); Pentadecanoyl-CoA; PG(16:0/16:0); PGP(14:0/15:0); Phosphate; Pyrophosphate; Tetradecanoyl-CoA ; Water

## Reactions among these elements
1. Dihydroxyacetone phosphate + NADH => Glycerol 3-phosphate + NAD; enzyme: Glycerol-3-phosphate dehydrogenase [NAD(+)], cytoplasmic (GPD1)
2. CDP-DG(14:0/15:0) + Glycerol 3-phosphate => PGP(14:0/15:0) + Cytidine monophosphate; enzyme: CDP-diacylglycerol--glycerol-3-phosphate 3-phosphatidyltransferase, mitochondrial
3. Tetradecanoyl-CoA  + Glycerol 3-phosphate => Coenzyme A + LysoPA(14:0/0:0); enzyme: Glycerol-3-phosphate acyltransferase (GPAM), glycerol-3-phosphate acyltransferase
4. LysoPA(14:0/0:0) + Pentadecanoyl-CoA => Coenzyme A + PA(14:0/15:0); enzyme: 1-Acyl-sn-glycerol-3-phosphate acyltransferase epsilon

## References
PMID 16678169, PMID 21173190, PMID 22409430, PMID 18238778